Roseibacterium-elongatum (paromita98/RECONSTRUCTION-OF-GENOME-SCALE-METABOLIC-MODEL): oleate biosynthesis I (plants)
Organism: Roseicyclus elongatus
39 reactions and 3 genes.

- ATP + CoA + Butyrate -> PPi + H+ + AMP + Butyryl-CoA in the cytosol. Butanoate:CoA ligase (AMP-forming) (EC 6.2.1.3), encoded by NZ_CP004372_1_176448_174988.
- ATP + CoA + Palmitate -> PPi + H+ + AMP + Palmitoyl-CoA in the cytosol. Palmitate:CoA ligase (AMP-forming) (EC 6.2.1.3), encoded by NZ_CP004372_1_176448_174988.
- ATP + CoA + fa1 -> PPi + AMP + fa1coa in the cytosol. FACOAL140(ISO) (EC 6.2.1.3), encoded by NZ_CP004372_1_176448_174988.
- ATP + CoA + fa4 -> PPi + AMP + fa4coa in the cytosol. FACOAL150(anteiso) (EC 6.2.1.3), encoded by NZ_CP004372_1_176448_174988.
- ATP + CoA + fa3 -> PPi + AMP + fa3coa in the cytosol. FACOAL150(ISO) (EC 6.2.1.3), encoded by NZ_CP004372_1_176448_174988.
- ATP + CoA + fa6 -> PPi + AMP + fa6coa in the cytosol. FACOAL160(ISO) (EC 6.2.1.3), encoded by NZ_CP004372_1_176448_174988.
- ATP + CoA + fa12 -> PPi + AMP + fa12coa in the cytosol. FACOAL170(anteiso) (EC 6.2.1.3), encoded by NZ_CP004372_1_176448_174988.
- ATP + CoA + fa11 -> PPi + AMP + fa11coa in the cytosol. FACOAL170(ISO) (EC 6.2.1.3), encoded by NZ_CP004372_1_176448_174988.
- H2O + Dodecanoyl-ACP -> H+ + ACP + ddca in the cytosol. Dodecanoyl-[acyl-carrier-protein] hydrolase (EC 3.1.2.21), encoded by NZ_CP004372_1_597142_594761 or NZ_CP004372_1_613768_611693.
- ATP + CoA + ddca -> PPi + H+ + AMP + Lauroyl-CoA in the cytosol. acyl-coenzyme A ligase (EC 6.2.1.3), encoded by NZ_CP004372_1_176448_174988.
- H2O + Decanoyl-ACP -> H+ + ACP + Decanoate in the cytosol. fatty-acyl-ACP hydrolase (EC 3.1.2.14), no gene assigned.
- ATP + CoA + Decanoate -> PPi + H+ + AMP + Decanoyl-CoA in the cytosol. fatty-acid--CoA ligase (decanoate), peroxisomal (EC 6.2.1.3), encoded by NZ_CP004372_1_176448_174988.
- H2O + Myristoyl-ACP -> H+ + ACP + Myristic acid in the cytosol. fatty-acyl-ACP hydrolase (EC 3.1.2.14), no gene assigned.
- ATP + CoA + Myristic acid -> PPi + H+ + AMP + Myristoyl-CoA in the cytosol. acyl-coenzyme A ligase (EC 6.2.1.3), encoded by NZ_CP004372_1_176448_174988.
- H2O + Octanoyl-ACP -> H+ + ACP + octanoate in the cytosol. fatty-acyl-ACP hydrolase (EC 3.1.2.14), no gene assigned.
- ATP + CoA + octanoate -> PPi + H+ + AMP + Octanoyl-CoA in the cytosol. octanoyl-CoA ligase (EC 6.2.1.3), encoded by NZ_CP004372_1_176448_174988.
- ATP [cytosol] + CoA [cytosol] + H+ [extracellular space] + Decanoate [extracellular space] -> PPi [cytosol] + 2 H+ [cytosol] + AMP [cytosol] + Decanoyl-CoA [cytosol]. fatty-acid-CoA ligase (decanoate transport via vectoral Co-A coupling) (EC 6.2.1.3), encoded by NZ_CP004372_1_176448_174988.
- ATP [cytosol] + CoA [cytosol] + H+ [extracellular space] + ddca [extracellular space] -> PPi [cytosol] + 2 H+ [cytosol] + AMP [cytosol] + Lauroyl-CoA [cytosol]. fatty-acid-CoA ligase (dodecanoate transport via vectoral Co-A coupling) (EC 6.2.1.3), encoded by NZ_CP004372_1_176448_174988.
- ATP [cytosol] + CoA [cytosol] + H+ [extracellular space] + Myristic acid [extracellular space] -> PPi [cytosol] + 2 H+ [cytosol] + AMP [cytosol] + Myristoyl-CoA [cytosol]. fatty-acid-CoA ligase (tetradecanoate transport via vectoral Co-A coupling) (EC 6.2.1.3), encoded by NZ_CP004372_1_176448_174988.
- ATP [cytosol] + CoA [cytosol] + H+ [extracellular space] + tetradecenoate [extracellular space] -> PPi [cytosol] + H+ [cytosol] + AMP [cytosol] + Tetradecenoyl-CoA [cytosol]. fatty-acid-CoA ligase (tetradecenoate transport via vectoral Co-A coupling) (EC 6.2.1.3), encoded by NZ_CP004372_1_176448_174988.
- ATP [cytosol] + CoA [cytosol] + H+ [extracellular space] + Palmitate [extracellular space] -> PPi [cytosol] + 2 H+ [cytosol] + AMP [cytosol] + Palmitoyl-CoA [cytosol]. fatty-acid-CoA ligase (hexadecanoate transport via vectoral Co-A coupling) (EC 6.2.1.3), encoded by NZ_CP004372_1_176448_174988.
- ATP [cytosol] + CoA [cytosol] + H+ [extracellular space] + hexadecenoate [extracellular space] -> PPi [cytosol] + H+ [cytosol] + AMP [cytosol] + Hexadecenoyl-CoA [cytosol]. fatty-acid-CoA ligase (hexadecenoate transport via vectoral Co-A coupling) (EC 6.2.1.3), encoded by NZ_CP004372_1_176448_174988.
- ATP [cytosol] + CoA [cytosol] + H+ [extracellular space] + ocdca [extracellular space] -> PPi [cytosol] + 2 H+ [cytosol] + AMP [cytosol] + strcoa [cytosol]. fatty-acid-CoA ligase (octadecanoate transport via vectoral Co-A coupling) (EC 6.2.1.3), encoded by NZ_CP004372_1_176448_174988.
- ATP [cytosol] + CoA [cytosol] + H+ [extracellular space] + octadecenoate [extracellular space] -> PPi [cytosol] + H+ [cytosol] + AMP [cytosol] + Octadecenoyl-CoA [cytosol]. fatty-acid-CoA ligase (octadecenoate transport via vectoral Co-A coupling) (EC 6.2.1.3), encoded by NZ_CP004372_1_176448_174988.
- ATP [cytosol] + CoA [cytosol] + H+ [extracellular space] + Hexanoate [extracellular space] -> PPi [cytosol] + 2 H+ [cytosol] + AMP [cytosol] + Hexanoyl-CoA [cytosol]. fatty-acid-CoA ligase (hexanoate transport via vectoral Co-A coupling) (EC 6.2.1.3), encoded by NZ_CP004372_1_176448_174988.
- ATP [cytosol] + CoA [cytosol] + H+ [extracellular space] + octanoate [extracellular space] -> PPi [cytosol] + 2 H+ [cytosol] + AMP [cytosol] + Octanoyl-CoA [cytosol]. fatty-acid-CoA ligase (octanoate transport via vectoral Co-A coupling) (EC 6.2.1.3), encoded by NZ_CP004372_1_176448_174988.
- ATP + CoA + octadecynoate -> PPi + AMP + Octadecynoyl-CoA in the cytosol. fatty-acid--CoA ligase (octadecynoate) (EC 6.2.1.3), encoded by NZ_CP004372_1_176448_174988.
- H2O + Octadecanoyl-ACP -> H+ + ACP + ocdca in the cytosol. fatty-acyl-ACP hydrolase (EC 3.1.2.14), no gene assigned.
- ATP + CoA + ocdca -> PPi + H+ + AMP + strcoa in the cytosol. acyl-coenzyme A ligase (EC 6.2.1.3), encoded by NZ_CP004372_1_176448_174988.
- ATP + CoA + Fatty acid (Iso-C16:1) <-> PPi + H+ + AMP + Iso-C16:1 CoA in the cytosol. fatty-acid--CoA ligase (Iso-C16:1) (EC 6.2.1.3), encoded by NZ_CP004372_1_176448_174988.
- ATP + CoA + Fatty acid (Anteiso-C17:1) <-> PPi + H+ + AMP + Anteiso-C17:1 CoA in the cytosol. fatty-acid--CoA ligase (anteiso-C17:1) (EC 6.2.1.3), encoded by NZ_CP004372_1_176448_174988.
- ATP + CoA + Fatty acid (Iso-C17:1) <-> PPi + H+ + AMP + Iso-C17:1 CoA in the cytosol. fatty-acid--CoA ligase (Iso-C17:1) (EC 6.2.1.3), encoded by NZ_CP004372_1_176448_174988.
- ATP + CoA + fa1 -> PPi + AMP + Iso-C14:0 CoA in the cytosol. fatty-acid--CoA ligase (Iso-C14:0) (EC 6.2.1.3), encoded by NZ_CP004372_1_176448_174988.
- ATP + CoA + fa4 -> PPi + AMP + Anteiso-C15:0 CoA in the cytosol. fatty-acid--CoA ligase (anteiso-C15:0) (EC 6.2.1.3), encoded by NZ_CP004372_1_176448_174988.
- ATP + CoA + fa3 -> PPi + AMP + Iso-C15:0 CoA in the cytosol. fatty-acid--CoA ligase (Iso-C15:0) (EC 6.2.1.3), encoded by NZ_CP004372_1_176448_174988.
- ATP + CoA + fa6 -> PPi + AMP + Iso-C16:0 CoA in the cytosol. fatty-acid--CoA ligase (Iso-C16:0) (EC 6.2.1.3), encoded by NZ_CP004372_1_176448_174988.
- ATP + CoA + fa11 -> PPi + AMP + Iso-C17:0 CoA in the cytosol. fatty-acid--CoA ligase (Iso-C17:0) (EC 6.2.1.3), encoded by NZ_CP004372_1_176448_174988.
- ATP + CoA + Oleate -> PPi + H+ + AMP + cis-octadec-9-enoyl-coa in the cytosol. acyl coa transferase (c18:1(c9)) (EC 6.2.1.3), encoded by NZ_CP004372_1_176448_174988.
- H2O + Stearoyl-[acyl-carrier protein] -> H+ + ACP + ocdca in the cytosol. RXN-9548 (EC 3.1.2.14), no gene assigned.

Genes: NZ_CP004372_1_176448_174988, NZ_CP004372_1_597142_594761, NZ_CP004372_1_613768_611693